One subsystem of Path2Models BMID000000142744, a genome-scale metabolic model of Mesotoga prima MesG1.Ag.4.2: 8 reactions and 4 genes.
The model assigns no subsystems; reactions are grouped by the KEGG pathway of their KEGG reaction, so a group may be only a fragment of its pathway. Arrows are two-way because the pipeline did not curate directions.

reaction | equation | compartment | EC | gene rule | PMID
L-ornithine carboxy-lyase (putrescine-forming) | H(+) + L-ornithinium(1+) <=> putrescine + CO(2) | intracellular | 4.1.1.17 | THEBA_RS02095 | -
S-adenosylmethioninamine:putrescine 3-aminopropyltransferase | H(+) + spermidine(3+) + 5'-S-methyl-5'-thioadenosine <=> putrescine + S-adenosylmethioninaminium | intracellular | 2.5.1.16 | speE | -
S-adenosylmethioninamine:spermidine 3-aminopropyltransferase | H(+) + 5'-S-methyl-5'-thioadenosine + spermine(4+) <=> spermidine(3+) + S-adenosylmethioninaminium | intracellular | 2.5.1.16, 2.5.1.22 | speE | -
S-adenosylmethioninamine:cadaverine 3-aminopropyltransferase | H(+) + 5'-S-methyl-5'-thioadenosine + aminopropylcadaverine <=> S-adenosylmethioninaminium + cadaverine | intracellular | 2.5.1.16 | speE | -
(5-Glutamyl)-peptide:amino-acid 5-glutamyltransferase | H2O + R-S-Glutathione <=> H(+) + R-S-Cysteinylglycine + L-glutamate | intracellular | 2.3.2.2 | ggt | -
glutathione gamma-glutamylaminopeptidase | H2O + glutathione <=> L-cysteinylglycine + L-glutamate | intracellular | 2.3.2.2, 3.4.11.4, 3.4.19.13 | ggt | -
glutathione:L-amino-acid 5-glutamyltransferase | H(+) + an L-amino acid + glutathione <=> 5-L-glutamyl amino acid + L-cysteinylglycine | intracellular | 2.3.2.2 | ggt | -
glutathione:hydrogen-peroxide oxidoreductase | hydrogen peroxide + 2 glutathione <=> glutathione disulfide(2-) + 2 H2O | intracellular | 1.11.1.9 | THEBA_RS06925 | -

Genes: speE, THEBA_RS02095, ggt, THEBA_RS06925

Subsystem: Glutathione metabolism